Fatty acid oxidation in Streptococcus agalactiae GB00013
Subsystem of AGORA2 Streptococcus agalactiae GB00013, a genome-scale metabolic model of Streptococcus agalactiae GB00013, version 2.01. It holds 10 reactions and 9 genes.

- Acetyl-CoA + Butanoyl-CoA ⇌ 3-Oxohexanoyl-CoA + Coenzyme A in the cytosol. acetyl-CoA C-acyltransferase (butanoyl-CoA) (r) (EC 2.3.1.16), encoded by SAG0303_RS119485 or (WP_000796105.1 or SAG0303_RS119485).
- Acetyl-CoA + Hexanoyl-CoA (n-C6:0CoA) ⇌ 3-Oxooctanoyl-CoA + Coenzyme A in the cytosol. acetyl-CoA C-acyltransferase (hexanoyl-CoA) (r) (EC 2.3.1.16), encoded by SAG0303_RS119485.
- Acetyl-CoA + Octanoyl-CoA (n-C8:0CoA) ⇌ 3-Oxodecanoyl-CoA + Coenzyme A in the cytosol. acetyl-CoA C-acyltransferase (octanoyl-CoA) (r) (EC 2.3.1.16), encoded by SAG0303_RS119485.
- Acetyl-CoA + Decanoyl-CoA (n-C10:0CoA) ⇌ 3-Oxododecanoyl-CoA + Coenzyme A in the cytosol. acetyl-CoA C-acyltransferase (decanoyl-CoA) (r) (EC 2.3.1.16), encoded by SAG0303_RS119485.
- Acetyl-CoA + Dodecanoyl-CoA (n-C12:0CoA) ⇌ 3-Oxotetradecanoyl-CoA + Coenzyme A in the cytosol. acetyl-CoA C-acyltransferase (dodecanoyl-CoA) (r) (EC 2.3.1.16), encoded by SAG0303_RS119485.
- Acetyl-CoA + Tetradecanoyl-CoA (n-C14:0CoA) ⇌ 3-oxopalmitoyl-CoA(4-) + Coenzyme A in the cytosol. acetyl-CoA C-acyltransferase (tetradecanoyl-CoA) (r) (EC 2.3.1.16), encoded by SAG0303_RS119485.
- acyl carrier protein + Acetyl-CoA ⇌ Acetyl-ACP + Coenzyme A in the cytosol. Acetyl Coenzyme A Acp Transacylase (EC 2.3.1.38), encoded by (SAG0303_RS114520 or SAG0303_RS118940) and SAG0303_RS114495.
- (S)-3-Hydroxyacyl-CoA + Nicotinamide adenine dinucleotide ⇌ 3-Oxoacyl-CoA + proton + Nicotinamide adenine dinucleotide - reduced in the cytosol. (3S)-3-Hydroxyacyl-CoA:NAD+ oxidoreductase, encoded by SAG0303_RS111895.
- 3-Hydroxybutanoyl-CoA + Nicotinamide adenine dinucleotide phosphate ⇌ Acetoacetyl-CoA + 2 proton + Nicotinamide adenine dinucleotide phosphate - reduced in the cytosol. (S)-3-Hydroxybutanoyl-CoA:NADP+ oxidoreductase, encoded by SAG0303_RS111895 or WP_000153115.1.
- O2 + Palmitoyl-CoA (n-C16:0CoA) + All-trans-Retinol → Retinyl Palmitate + Coenzyme A + Water in the cytosol. Palmitoyl-CoA:retinol O-acyltransferase, encoded by SAG0303_RS116985 or WP_032455382.1.

Genes: SAG0303_RS119485, WP_000796105.1, SAG0303_RS114520, SAG0303_RS118940, SAG0303_RS114495, SAG0303_RS111895, WP_000153115.1, SAG0303_RS116985, WP_032455382.1